Fatty acid activation in an organism or community that the file does not name
Subsystem of SRR9205982.asm1 (Gibbons-Lab/2021_microbiome_course_data), a genome-scale metabolic model of an organism or community that the file does not name. It holds 5 reactions and 5 genes.
The model file names no subsystems; reactions are grouped by the subsystem or pathway that their identifiers have in BiGG, VMH, KEGG or MetaCyc, so a group may be only a fragment of its pathway.

reaction | equation | compartment | EC | gene rule | PMID
FACOAL160: Fatty acid  CoA ligase  hexadecanoate | ATP + CoA + Hexadecanoate (n-C16:0) -> AMP + Palmitoyl-CoA (n-C16:0CoA) + Diphosphate | cytosol | 6.2.1.3 | k141_101_73 or k141_115_10 or k141_39_74 or k141_5_161 or k141_69_121 | -
FACOAL161: Fatty acid  CoA ligase  hexadecenoate | ATP + CoA + Hexadecenoate (n-C16:1) -> AMP + Hexadecenoyl-CoA (n-C16:1CoA) + Diphosphate | cytosol | - | k141_101_73 or k141_115_10 or k141_39_74 or k141_5_161 or k141_69_121 | -
FACOAL180: Fatty acid  CoA ligase  octadecanoate | ATP + CoA + Octadecanoate (n-C18:0) -> AMP + Diphosphate + Stearoyl-CoA (n-C18:0CoA) | cytosol | 6.2.1.3 | k141_101_73 or k141_115_10 or k141_39_74 or k141_69_121 | -
FACOAL181: Fatty acid  CoA ligase  octadecenoate | ATP + CoA + Octadecenoate (n-C18:1) -> AMP + Octadecenoyl-CoA (n-C18:1CoA) + Diphosphate | cytosol | - | k141_101_73 or k141_115_10 or k141_39_74 or k141_5_161 or k141_69_121 | -
FACOAL80: Fatty-acid--CoA ligase (octanoate) | ATP + CoA + Octanoate (n-C8:0) -> AMP + Octanoyl-CoA (n-C8:0CoA) + Diphosphate | cytosol | 6.2.1.3 | k141_101_73 or k141_39_74 or k141_69_121 | -